Vitamin B12 metabolism in Enterococcus faecalis B594
Subsystem of AGORA2 Enterococcus faecalis B594, a genome-scale metabolic model of Enterococcus faecalis B594, version 2.01. It holds 11 reactions and 1 gene.

reaction | equation | compartment | EC | gene rule | PMID
Cobinamide adenyltransferase | ATP + Cobinamide + H+ ⇌ Adenosyl cobinamide + triphosphate(5-) | cytosol | 2.5.1.17 | - | -
Adenosyl cobinamide kinase | Adenosyl cobinamide + ATP → Adenosyl cobinamide phosphate + ADP + H+ | cytosol | 2.7.1.156 | - | -
Adenosyl cobinamide phosphate guanyltransferase | Adenosyl cobinamide phosphate + GTP + H+ → Adenosine-GDP-cobinamide + Diphosphate | cytosol | 2.7.1.156 | - | -
Adenosylcobalamin 5-phosphate synthase | Adenosine-GDP-cobinamide + N1-(alpha-D-ribosyl)-5,6-dimethylbenzimidazole → Adenosylcobalamin + GMP + H+ | cytosol | 3.1.3.73 | - | -
Oxygen Independent coproporphyrinogen-III oxidase | 2 S-Adenosyl-L-methionine + Coproporphyrinogen III → 2 CO2 + 2 5-Deoxyadenosine + 2 L-methionine + Protoporphyrinogen IX | cytosol | 1.3.99.22 | - | -
protoporphyrinogen oxidase (anaerobic) | 3 Fumarate + Protoporphyrinogen IX → Protoporphyrin + 3 Succinate | cytosol | 1.3.3.4 | - | -
cob(I)yrinic acid a,c-diamide adenosyltransferase | ATP + Cob(I)yrinate a,c diamide + H+ → Adenosyl cobyrinate diamide + triphosphate(5-) | cytosol | 2.5.1.17 | 1157365.3.1578_31.peg | -
alpha-ribazole 5-phosphate phosphatase | N1-(5-Phospho-alpha-D-ribosyl)-5,6-dimethylbenzimidazole + H2O → phosphate + N1-(alpha-D-ribosyl)-5,6-dimethylbenzimidazole | cytosol | 3.1.3.- | - | -
uroporphyrinogen methyltransferase | 2 S-Adenosyl-L-methionine + Uroporphyrinogen III → 2 S-Adenosyl-L-homocysteine + dihydrosirohydrochlorin + H+ | cytosol | 2.1.1.107 | - | -
sirohydrochlorin dehydrogenase (NAD) | dihydrosirohydrochlorin + NAD+ → H+ + NADH + sirohydrochlorin | cytosol | 1.3.1.76, 2.1.1.107 | - | -
sirohydrochlorin ferrochelatase | Fe2+ + sirohydrochlorin → 3 H+ + Siroheme | cytosol | 2.1.1.107, 1.3.1.76, 4.99.1.4 | - | -